One subsystem of AGORA2 Enterococcus faecalis ERV85, a genome-scale metabolic model of Enterococcus faecalis ERV85, version 2.01: 27 reactions and 32 genes.

reaction | equation | compartment | EC | gene rule | PMID
4-amino-4-deoxychorismate synthase | chorismate + L-glutamine -> 4-amino-4-deoxychorismate + L-glutamate | cytosol | 2.6.1.85 | - | -
4-aminobenzoate synthase | 4-amino-4-deoxychorismate -> 4-Aminobenzoate + proton + Pyruvate | cytosol | 4.1.3.38 | WP_002415850.1 | -
dihydropteroate synthase | 2-Amino-4-hydroxy-6-hydroxymethyl-7,8-dihydropteridine + 4-Aminobenzoate -> Dihydropteroate + Water | cytosol | 2.5.1.15 | (HMPREF1342_RS16720 or WP_002418388.1) or WP_002379447.1 | -
dihydrofolate synthase | ATP + Dihydropteroate + L-glutamate -> ADP + 7,8-Dihydrofolate + proton + hydrogenphosphate | cytosol | 6.3.2.12 | 1134799.3.830_11_19.peg | -
dihydrofolate reductase | 7,8-Dihydrofolate + Nicotinamide adenine dinucleotide phosphate <-> Folate + Nicotinamide adenine dinucleotide phosphate - reduced | cytosol | 1.5.1.3 | HMPREF1342_RS15470 or HMPREF1342_RS16610 or WP_002360302.1 or WP_002383908.1 | -
Dihydrofolate Reductase | 7,8-Dihydrofolate + proton + Nicotinamide adenine dinucleotide phosphate - reduced <-> Nicotinamide adenine dinucleotide phosphate + 5,6,7,8-Tetrahydrofolate | cytosol | 1.5.1.3 | 1134799.3.1936_12.peg or 1134799.3.2204_12.peg or 1134799.3.2434_12.peg | -
5-Formyltetrahydrofolate:L-glutamate N-formiminotransferase | 5-formyltetrahydrofolate(2-) + L-glutamate <-> proton + N-Formyl-L-glutamate + 5,6,7,8-Tetrahydrofolate | cytosol | - | HMPREF1342_RS17300 or WP_002383238.1 | -
TetrahydrofolateL-glutamate gamma-ligase (ADP-forming) | ATP + L-glutamate + 5,6,7,8-Tetrahydrofolate -> ADP + proton + hydrogenphosphate + Tetrahydrofolyl-[Glu](2) | cytosol | 6.3.2.17 | 1134799.3.830_11_19.peg | -
Formate-Tetrahydrofolate Ligase | ATP + Formate + 5,6,7,8-Tetrahydrofolate -> 10-Formyltetrahydrofolate + ADP + hydrogenphosphate | cytosol | 6.3.2.17 | HMPREF1342_RS16170 or WP_002382386.1 | -
Folylpolyglutamate Synthetase (10Fthf) | 10-Formyltetrahydrofolate + ATP + 4 L-glutamate -> 10-formyltetrahydrofolate-[Glu](5) + ADP + 3 Water + proton + hydrogenphosphate | cytosol | 6.3.2.17 | HMPREF1342_RS08205 and HMPREF1342_RS08205 | -
Methenyltetrahydrofolate Cyclohydrolase | Water + 5,10-Methenyltetrahydrofolate <-> 10-Formyltetrahydrofolate + proton | cytosol | 3.5.4.9 | (HMPREF1342_RS16170 or WP_002382386.1) or (HMPREF1342_RS07095 and HMPREF1342_RS07095) | -
Glutamate formiminotransferase (EC 2.1.2.5) @ Glutamate formyltransferase | 5-Formiminotetrahydrofolate + L-glutamate <-> N-Formimidoyl-L-glutamate + proton + 5,6,7,8-Tetrahydrofolate | cytosol | 2.1.2.5 | HMPREF1342_RS17300 or WP_002383238.1 | -
Glycine Cleavage System | Glycine + Nicotinamide adenine dinucleotide + 5,6,7,8-Tetrahydrofolate -> Carbon dioxide + 5,10-Methylenetetrahydrofolate + Nicotinamide adenine dinucleotide - reduced + Ammonium | cytosol | 2.1.2.10 | HMPREF1342_RS16425 or WP_002369276.1 | -
methylenetetrahydrofolate reductase NADPH2 | 5-Methyltetrahydrofolate + Nicotinamide adenine dinucleotide phosphate <-> 2 proton + 5,10-Methylenetetrahydrofolate + Nicotinamide adenine dinucleotide phosphate - reduced | cytosol | 1.5.1.20 | - | -
Methylenetetrahydrofolate Dehydrogenase (NADP) | 5,10-Methylenetetrahydrofolate + Nicotinamide adenine dinucleotide phosphate <-> 5,10-Methenyltetrahydrofolate + Nicotinamide adenine dinucleotide phosphate - reduced | cytosol | 1.5.1.5 | HMPREF1342_RS07095 and HMPREF1342_RS07095 | -
aminomethyltransferase | 5-formyltetrahydrofolate(2-) + proton <-> Water + 5,10-Methenyltetrahydrofolate | cytosol | - | HMPREF1342_RS16425 or WP_002369276.1 | -
rxn03005 | N2-Formyl-N1-(5-phospho-D-ribosyl)glycinamide + 2 proton + 5,6,7,8-Tetrahydrofolate <-> N1-(5-Phospho-D-ribosyl)glycinamide + Water + 5,10-Methenyltetrahydrofolate | cytosol | - | HMPREF1342_RS16425 or WP_002369276.1 | -
dihydropteroate synthase | 2-Amino-4-hydroxy-6-hydroxymethyl-7,8-dihydropteridine diphosphate + 4-Aminobenzoate -> Dihydropteroate + Diphosphate | cytosol | 2.5.1.15 | 1134799.3.2455.peg | -
alkaline phosphatase (Dihydroneopterin) | 7,8-dihydroneopterin 3-triphosphate(4-) + 3 Water -> Dihydroneopterin + 2 proton + 3 hydrogenphosphate | cytosol | 3.1.3.1 | WP_010715449.1 or HMPREF1342_RS08325 or WP_002361977.1 | -
dihydroneopterin aldolase | Dihydroneopterin -> 2-Amino-4-hydroxy-6-hydroxymethyl-7,8-dihydropteridine + glycolaldehyde | cytosol | 4.1.2.25 | 1134799.3.2451_7.peg | -
2-amino-4-hydroxy-6-hydroxymethyldihydropteridine diphosphokinase | 2-Amino-4-hydroxy-6-hydroxymethyl-7,8-dihydropteridine + ATP -> 2-Amino-4-hydroxy-6-hydroxymethyl-7,8-dihydropteridine diphosphate + AMP + proton | cytosol | 2.7.6.3 | 1134799.3.2452.peg | -
Meso-diaminopimelate D-dehydrogenase | meso-2,6-Diaminoheptanedioate + Water + Nicotinamide adenine dinucleotide phosphate <-> proton + L-2-Amino-6-oxopimelate + Nicotinamide adenine dinucleotide phosphate - reduced + Ammonium | cytosol | 1.4.1.16 | 1134799.3.2136.peg | -
5-Formethyltetrahydrofolate Cyclo-Ligase | 5-formyltetrahydrofolate(2-) + ATP -> ADP + 5,10-Methenyltetrahydrofolate + hydrogenphosphate | cytosol | 6.3.3.2 | WP_002382474.1 or HMPREF1342_RS18860 | -
GTP 7, 8-8, 9-Dihydrolase | GTP + Water -> Formamidopyrimidine nucleoside triphosphate | cytosol | 3.5.4.16 | HMPREF1342_RS16710 or (HMPREF1342_RS09405 or WP_002382191.1) | -
Formamidopyrimidine Nucleoside Triphosphate 7, 8-8, 9-Dihydrolase | Formamidopyrimidine nucleoside triphosphate + Water -> 2,5-Diaminopyrimidine nucleoside triphosphate + Formate + proton | cytosol | 3.5.4.16 | HMPREF1342_RS16710 or (HMPREF1342_RS09405 or WP_002382191.1) | -
GTP 7, 8-8, 9-Dihydrolase | 2,5-Diaminopyrimidine nucleoside triphosphate -> 2,5-Diamino-6-(5-triphosphoryl-3,4-trihydroxy-2-oxopentyl)- amino-4-oxopyrimidine | cytosol | 3.5.4.16 | HMPREF1342_RS16710 or (HMPREF1342_RS09405 or WP_002382191.1) | -
2-Amino-4-Hydroxy-6- (Erythro-1, 2, 3-Trihydroxypropyl) Dihydropteridine Triphosphate 7, 8-8, 9-Dihydrolase | 7,8-dihydroneopterin 3-triphosphate(4-) + Water -> 2,5-Diamino-6-(5-triphosphoryl-3,4-trihydroxy-2-oxopentyl)- amino-4-oxopyrimidine | cytosol | 3.5.4.16 | HMPREF1342_RS16710 or (WP_002382191.1 or HMPREF1342_RS09405) | -

Subsystem: Folate metabolism